GDP-glucose biosynthesis in an organism or community that the file does not name
Subsystem of miBC2022_Anaerotardibacter_muris_CLA_AA_M13-draft (thh32/MiMiC2), a genome-scale metabolic model of an organism or community that the file does not name. It holds 5 reactions and 1 gene.

reaction | equation | compartment | EC | gene rule | PMID
alpha-D-Glucose 1-phosphate 1,6-phosphomutase | Glucose-1-phosphate <=> D-glucose-6-phosphate | cytosol | 5.4.2.2, 2.7.5.1 | NODE_8_length_82720_cov_50.464068_28530_30005 | -
D-Ribose 1,5-phosphomutase | Ribose 1-phosphate <=> ribose-5-phosphate | cytosol | 5.4.2.2, 2.7.5.1 | NODE_8_length_82720_cov_50.464068_28530_30005 | -
alpha-D-Hexose 1-phosphate 1,6-phosphomutase | alpha-D-Hexose 1-phosphate <=> alpha-D-Hexose 6-phosphate | cytosol | 5.4.2.2, 2.7.5.1 | NODE_8_length_82720_cov_50.464068_28530_30005 | -
alpha-D-glucose 1,6-phosphomutase | Glucose-1-phosphate <=> beta-D-Glucose 6-phosphate | cytosol | 5.4.2.2, 2.7.5.1 | NODE_8_length_82720_cov_50.464068_28530_30005 | -
D-Ribose 1,5-phosphomutase | Ribose 1-phosphate <=> alpha-D-Ribose 5-phosphate | cytosol | 5.4.2.2, 2.7.5.1 | NODE_8_length_82720_cov_50.464068_28530_30005 | -